One subsystem of Latilactobacillus_sakei_ELA214391_testmultiplegenomes (TheMEMOLab/SalmonMicrobialGenomeAtlas_SMGA), a genome-scale metabolic model of Latilactobacillus sakei: 9 reactions and 6 genes.
The model file names no subsystems; reactions are grouped by the subsystem or pathway that their identifiers have in BiGG, VMH, KEGG or MetaCyc, so a group may be only a fragment of its pathway.

1. ATP NAD plus 2 phosphotransferase, EC 2.7.1.23
   ATP + NAD+ ⇌ H+ + ADP + NADP+  (cytosol)
   Genes: Latilactobacillus_sakei_ELA214391__testmultiplegenomes.RAST.CDS.1553

2. ATP nicotinamide nucleotide adenylyltransferase, EC 2.7.7.1, 2.7.7.18
   ATP + NMN → Diphosphate + NAD+  (cytosol)
   Genes: Latilactobacillus_sakei_ELA214391__testmultiplegenomes.RAST.CDS.1501

3. N Ribosylnicotinamide orthophosphate ribosyltransferase, EC 2.4.2.1
   Phosphate + N Ribosylnicotinamide ⇌ H+ + Alpha-D-Ribose 1-phosphate + Nicotinamide  (cytosol)
   Genes: Latilactobacillus_sakei_ELA214391__testmultiplegenomes.RAST.CDS.864

4. Nicotinamide amidohydrolase, EC 3.5.1.19, 3.5.1.4
   H2O + Nicotinamide → Ammonium + Nicotinate  (cytosol)
   Genes: Latilactobacillus_sakei_ELA214391__testmultiplegenomes.RAST.CDS.1882

5. Nicotinate D ribonucleotide diphosphate phosphoribosyltransferase, EC 2.4.2.11
   Diphosphate + Nicotinate D-ribonucleotide ⇌ 5-Phospho-alpha-D-ribose 1-diphosphate + Nicotinate  (cytosol)
   Genes: Latilactobacillus_sakei_ELA214391__testmultiplegenomes.RAST.CDS.1683

6. Nicotinate D ribonucleoside orthophosphate ribosyltransferase, EC 2.4.2.1
   Phosphate + Nicotinate D-ribonucleoside ⇌ H+ + Alpha-D-Ribose 1-phosphate + Nicotinate  (cytosol)
   Genes: Latilactobacillus_sakei_ELA214391__testmultiplegenomes.RAST.CDS.864

7. nicotinic acid mononucleotide pyrophosphorylase, EC 2.4.2.11, 6.3.4.21
   ATP + H2O + 5-Phospho-alpha-D-ribose 1-diphosphate + Nicotinate → H+ + ADP + Phosphate + Diphosphate + Nicotinate D-ribonucleotide  (cytosol)
   Genes: Latilactobacillus_sakei_ELA214391__testmultiplegenomes.RAST.CDS.1683

8. ATP nicotinamide nucleotide adenylyltransferase, EC 2.7.7.1, 2.7.7.18
   ATP + Nicotinate D-ribonucleotide ⇌ Diphosphate + Deamino-NAD+  (cytosol)
   Genes: Latilactobacillus_sakei_ELA214391__testmultiplegenomes.RAST.CDS.1501

9. deamido NAD plus ammonia ligase AMP forming, EC 6.3.1.5, 6.3.5.1
   ATP + Ammonium + Deamino-NAD+ → 2 H+ + Diphosphate + NAD+ + AMP  (cytosol)
   Genes: Latilactobacillus_sakei_ELA214391__testmultiplegenomes.RAST.CDS.1682

Genes: Latilactobacillus_sakei_ELA214391__testmultiplegenomes.RAST.CDS.1553, Latilactobacillus_sakei_ELA214391__testmultiplegenomes.RAST.CDS.1501, Latilactobacillus_sakei_ELA214391__testmultiplegenomes.RAST.CDS.1682, Latilactobacillus_sakei_ELA214391__testmultiplegenomes.RAST.CDS.1882, Latilactobacillus_sakei_ELA214391__testmultiplegenomes.RAST.CDS.1683, Latilactobacillus_sakei_ELA214391__testmultiplegenomes.RAST.CDS.864

Subsystem: Nicotinate and nicotinamide metabolism